A KEGG organism pathway
Organism: Helicobacter pylori BM012A (Prokaryotes > Bacteria > Campylobacterota > Helicobacter)
Projected from a reference pathway through KEGG orthologs, so not all of it need apply to this organism.

[Reaction sequence 1 (genes listed for only part of it)]
(1) L-Aspartate => Iminoaspartate. Reaction R00481 or R07410 or R07407. No gene is listed for this step.
(2) Iminoaspartate => Quinolinate. Quinolinate + 2 H2O + Orthophosphate <=> Iminoaspartate + Glycerone phosphate (R04292, EC 2.5.1.72). Catalysed by quinolinate synthase: U063_0064.
(3) Quinolinate => Nicotinate D-ribonucleotide. Nicotinate D-ribonucleotide + Diphosphate + CO2 <=> Quinolinate + 5-Phospho-alpha-D-ribose 1-diphosphate (R03348, EC 2.4.2.19). Catalysed by nicotinate-nucleotide pyrophosphorylase (carboxylating): U063_0063.
(4) Nicotinate D-ribonucleotide <=> Deamino-NAD+. ATP + Nicotinate D-ribonucleotide <=> Diphosphate + Deamino-NAD+ (R03005, EC 2.7.7.18). Catalysed by nicotinate-nucleotide adenylyltransferase: U063_0272.
(5) Deamino-NAD+ => NAD+. ATP + Deamino-NAD+ + Ammonia <=> AMP + Diphosphate + NAD+ (R00189, EC 6.3.1.5). Catalysed by NAD+ synthase: U063_0671.

[Further reactions]
- Nicotinate D-ribonucleotide => Nicotinate D-ribonucleoside. Nicotinate D-ribonucleotide + H2O <=> Nicotinate D-ribonucleoside + Orthophosphate (R03346, EC 3.1.3.5). Catalysed by 5'/3'-nucleotidase: U063_0746.
- Nicotinate D-ribonucleoside <=> Nicotinate. Nicotinate D-ribonucleoside + Orthophosphate <=> Nicotinate + alpha-D-Ribose 1-phosphate + H+ (R02295, EC 2.4.2.1). Catalysed by purine-nucleoside phosphorylase: U063_0174.
- Nicotinamide D-ribonucleotide <=> NAD+. ATP + Nicotinamide D-ribonucleotide <=> Diphosphate + NAD+ (R00137, EC 2.7.7.18). Catalysed by nicotinate-nucleotide adenylyltransferase: U063_0272.
- NAD+ => NADP+. ATP + NAD+ <=> ADP + NADP+ (R00104, EC 2.7.1.23). Catalysed by NAD+ kinase: U063_1562.
- NAD+ => Nicotinamide. NAD+ + Histone N6-acetyl-L-lysine + H2O <=> Nicotinamide + Histone-L-lysine + O-Acetyl-ADP-ribose + H+ (R10633, EC 2.3.1.286). Catalysed by NAD-dependent protein deacetylase/lipoamidase: U063_0347.
- NAD+ => Nicotinamide. NAD+ + Protein N6-acetyl-L-lysine + H2O <=> Nicotinamide + Protein lysine + O-Acetyl-ADP-ribose + H+ (R10634, EC 2.3.1.286). Catalysed by NAD-dependent protein deacetylase/lipoamidase: U063_0347.
- Nicotinamide D-ribonucleotide => Nicotinamide-beta-riboside. Nicotinamide D-ribonucleotide + H2O <=> Nicotinamide-beta-riboside + Orthophosphate (R02323, EC 3.1.3.5). Catalysed by 5'/3'-nucleotidase: U063_0746.
- Nicotinamide-beta-riboside <=> Nicotinamide. Nicotinamide-beta-riboside + Orthophosphate <=> Nicotinamide + alpha-D-Ribose 1-phosphate (R02294, EC 2.4.2.1). Catalysed by purine-nucleoside phosphorylase: U063_0174.

Name of this pathway: Nicotinate and nicotinamide metabolism - Helicobacter pylori BM012A
KEGG pathway heb00760
Class: Metabolism > Metabolism of cofactors and vitamins
